One subsystem of AGORA2 Prevotella copri ERR1022397, a genome-scale metabolic model of Prevotella copri ERR1022397, version 2.01: 6 reactions and 7 genes.
Reactions are grouped by the subsystem they have in other AGORA2 strains.

1. Acetoacetyl Coenzyme A:Acetate Coa-Transferase, EC 6.2.1.16
   Acetoacetate + ATP + CoA => Acetoacetyl-CoA + AMP + Diphosphate  (cytoplasm)
   Genes: unknown gene and (ERR1022397.contigs.RAST.CDS.1453 or ERR1022397.contigs.RAST.CDS.780 or ERR1022397.contigs.RAST.CDS.2358 or ERR1022397.contigs.RAST.CDS.779)

2. Methylmalonyl-CoA mutase, EC 5.4.99.2
   Succinyl-CoA <=> (R)-methylmalonyl-CoA(5-)  (cytoplasm)

3. methylmalonyl-CoA epimerase, EC 5.1.99.1
   (R)-methylmalonyl-CoA(5-) <=> (S)-methylmalonyl-CoA(5-)  (cytoplasm)

4. 2-Oxobutanoate formate lyase, EC 2.3.1.54
   2-Oxobutanoate + CoA => Formate + Propanoyl-CoA  (cytoplasm)
   Genes: ERR1022397.contigs.RAST.CDS.1487

5. Phosphate acetyltransferase, EC 2.3.1.8
   phosphate + Propanoyl-CoA => CoA + Propanoyl phosphate  (cytoplasm)
   Genes: ERR1022397.contigs.RAST.CDS.2400

6. Propionate kinase, EC 2.7.2.1
   ADP + Propanoyl phosphate <=> ATP + Propionate  (cytoplasm)
   Genes: ERR1022397.contigs.RAST.CDS.2401

Genes: ERR1022397.contigs.RAST.CDS.1453, ERR1022397.contigs.RAST.CDS.780, ERR1022397.contigs.RAST.CDS.2358, ERR1022397.contigs.RAST.CDS.779, ERR1022397.contigs.RAST.CDS.1487, ERR1022397.contigs.RAST.CDS.2401, ERR1022397.contigs.RAST.CDS.2400

Subsystem: Propanoate metabolism